modelPP_Inulinase (edkerk/pcSecYeastSpecies): Reactions with no subsystem (part 122 of 128)
Organism: Komagataella phaffii GS115
18092 reactions and 849 genes.

17817. r_PAS_c034_0038_peptide_translation
   1094 H2O + 547 ATP + 547 GTP + 11 L-Tyrosyl-tRNA(Tyr) + 7 L-Alanyl-tRNA(Ala) + 6 L-Arginyl-tRNA(Arg) + 19 L-Asparaginyl-tRNA(Asn) + 2 L-Cysteinyl-tRNA(Cys) + 15 L-Glutaminyl-tRNA(Gln) + 9 Glycyl-tRNA(Gly) + 2 L-Histidyl-tRNA(His) + 19 L-Isoleucyl-tRNA(Ile) + 47 L-Leucyl-tRNA(Leu) + 24 L-Lysine-tRNA (Lys) + 4 L-Methionyl-tRNA (Met) + 18 L-Phenylalanyl-tRNA(Phe) + 8 L-Prolyl-tRNA(Pro) + 16 L-Seryl-tRNA(Ser) + 10 L-Threonyl-tRNA(Thr) + L-Tryptophanyl-tRNA(Trp) + 11 L-Valyl-tRNA(Val) + 25 L-Aspartyl-tRNA(Asp) + 19 L-Glutamyl-tRNA(Glu) → 1094 H+ + 1094 Phosphate + 547 ADP + 547 GDP + 11 tRNA(Tyr) + 7 tRNA(Ala) + 6 tRNA(Arg) + 19 tRNA(Asn) + 2 tRNA(Cys) + 15 tRNA(Gln) + 9 tRNA(Gly) + 2 tRNA(His) + 19 tRNA(Ile) + 47 tRNA(Leu) + 24 tRNA(Lys) + 4 tRNA(Met) + 18 tRNA(Phe) + 8 tRNA(Pro) + 16 tRNA(Ser) + 10 tRNA(Thr) + tRNA(Trp) + 11 tRNA(Val) + 25 tRNA(Asp) + 19 tRNA (Glu) + PAS_c034_0038_peptide  (cytoplasm)

17818. r_PAS_c121_0005_peptide_translation
   1646 H2O + 823 ATP + 823 GTP + 11 L-Tyrosyl-tRNA(Tyr) + 21 L-Alanyl-tRNA(Ala) + 18 L-Arginyl-tRNA(Arg) + 12 L-Asparaginyl-tRNA(Asn) + 2 L-Cysteinyl-tRNA(Cys) + 9 L-Glutaminyl-tRNA(Gln) + 11 Glycyl-tRNA(Gly) + 6 L-Histidyl-tRNA(His) + 20 L-Isoleucyl-tRNA(Ile) + 37 L-Leucyl-tRNA(Leu) + 48 L-Lysine-tRNA (Lys) + 3 L-Methionyl-tRNA (Met) + 17 L-Phenylalanyl-tRNA(Phe) + 23 L-Prolyl-tRNA(Pro) + 40 L-Seryl-tRNA(Ser) + 22 L-Threonyl-tRNA(Thr) + 36 L-Valyl-tRNA(Val) + 32 L-Aspartyl-tRNA(Asp) + 43 L-Glutamyl-tRNA(Glu) → 1646 H+ + 1646 Phosphate + 823 ADP + 823 GDP + 11 tRNA(Tyr) + 21 tRNA(Ala) + 18 tRNA(Arg) + 12 tRNA(Asn) + 2 tRNA(Cys) + 9 tRNA(Gln) + 11 tRNA(Gly) + 6 tRNA(His) + 20 tRNA(Ile) + 37 tRNA(Leu) + 48 tRNA(Lys) + 3 tRNA(Met) + 17 tRNA(Phe) + 23 tRNA(Pro) + 40 tRNA(Ser) + 22 tRNA(Thr) + 36 tRNA(Val) + 32 tRNA(Asp) + 43 tRNA (Glu) + PAS_c121_0005_peptide  (cytoplasm)

17819. r_PAS_c131_0011_peptide_translation
   538 H2O + 269 ATP + 269 GTP + 13 L-Alanyl-tRNA(Ala) + 10 L-Arginyl-tRNA(Arg) + 5 L-Asparaginyl-tRNA(Asn) + 10 L-Glutaminyl-tRNA(Gln) + 4 Glycyl-tRNA(Gly) + 8 L-Isoleucyl-tRNA(Ile) + 13 L-Leucyl-tRNA(Leu) + 7 L-Lysine-tRNA (Lys) + 2 L-Methionyl-tRNA (Met) + 3 L-Phenylalanyl-tRNA(Phe) + 2 L-Prolyl-tRNA(Pro) + 13 L-Seryl-tRNA(Ser) + 3 L-Threonyl-tRNA(Thr) + 4 L-Tryptophanyl-tRNA(Trp) + 15 L-Valyl-tRNA(Val) + 13 L-Aspartyl-tRNA(Asp) + 9 L-Glutamyl-tRNA(Glu) → 538 H+ + 538 Phosphate + 269 ADP + 269 GDP + 13 tRNA(Ala) + 10 tRNA(Arg) + 5 tRNA(Asn) + 10 tRNA(Gln) + 4 tRNA(Gly) + 8 tRNA(Ile) + 13 tRNA(Leu) + 7 tRNA(Lys) + 2 tRNA(Met) + 3 tRNA(Phe) + 2 tRNA(Pro) + 13 tRNA(Ser) + 3 tRNA(Thr) + 4 tRNA(Trp) + 15 tRNA(Val) + 13 tRNA(Asp) + 9 tRNA (Glu) + PAS_c131_0011_peptide  (cytoplasm)

17820. r_PAS_chr1-1_0004_peptide_translation
   3754 H2O + 1877 ATP + 1877 GTP + 23 L-Tyrosyl-tRNA(Tyr) + 52 L-Alanyl-tRNA(Ala) + 40 L-Arginyl-tRNA(Arg) + 56 L-Asparaginyl-tRNA(Asn) + 9 L-Cysteinyl-tRNA(Cys) + 28 L-Glutaminyl-tRNA(Gln) + 61 Glycyl-tRNA(Gly) + 26 L-Histidyl-tRNA(His) + 61 L-Isoleucyl-tRNA(Ile) + 77 L-Leucyl-tRNA(Leu) + 61 L-Lysine-tRNA (Lys) + 18 L-Methionyl-tRNA (Met) + 51 L-Phenylalanyl-tRNA(Phe) + 34 L-Prolyl-tRNA(Pro) + 84 L-Seryl-tRNA(Ser) + 73 L-Threonyl-tRNA(Thr) + 9 L-Tryptophanyl-tRNA(Trp) + 74 L-Valyl-tRNA(Val) + 53 L-Aspartyl-tRNA(Asp) + 48 L-Glutamyl-tRNA(Glu) → 3754 H+ + 3754 Phosphate + 1877 ADP + 1877 GDP + 23 tRNA(Tyr) + 52 tRNA(Ala) + 40 tRNA(Arg) + 56 tRNA(Asn) + 9 tRNA(Cys) + 28 tRNA(Gln) + 61 tRNA(Gly) + 26 tRNA(His) + 61 tRNA(Ile) + 77 tRNA(Leu) + 61 tRNA(Lys) + 18 tRNA(Met) + 51 tRNA(Phe) + 34 tRNA(Pro) + 84 tRNA(Ser) + 73 tRNA(Thr) + 9 tRNA(Trp) + 74 tRNA(Val) + 53 tRNA(Asp) + 48 tRNA (Glu) + PAS_chr1-1_0004_peptide  (cytoplasm)

17821. r_PAS_chr1-1_0022_peptide_translation
   1474 H2O + 737 ATP + 737 GTP + 13 L-Tyrosyl-tRNA(Tyr) + 15 L-Alanyl-tRNA(Ala) + 10 L-Arginyl-tRNA(Arg) + 9 L-Asparaginyl-tRNA(Asn) + 2 L-Cysteinyl-tRNA(Cys) + 12 L-Glutaminyl-tRNA(Gln) + 11 Glycyl-tRNA(Gly) + 7 L-Histidyl-tRNA(His) + 22 L-Isoleucyl-tRNA(Ile) + 38 L-Leucyl-tRNA(Leu) + 42 L-Lysine-tRNA (Lys) + 6 L-Methionyl-tRNA (Met) + 12 L-Phenylalanyl-tRNA(Phe) + 20 L-Prolyl-tRNA(Pro) + 21 L-Seryl-tRNA(Ser) + 19 L-Threonyl-tRNA(Thr) + 8 L-Tryptophanyl-tRNA(Trp) + 14 L-Valyl-tRNA(Val) + 38 L-Aspartyl-tRNA(Asp) + 49 L-Glutamyl-tRNA(Glu) → 1474 H+ + 1474 Phosphate + 737 ADP + 737 GDP + 13 tRNA(Tyr) + 15 tRNA(Ala) + 10 tRNA(Arg) + 9 tRNA(Asn) + 2 tRNA(Cys) + 12 tRNA(Gln) + 11 tRNA(Gly) + 7 tRNA(His) + 22 tRNA(Ile) + 38 tRNA(Leu) + 42 tRNA(Lys) + 6 tRNA(Met) + 12 tRNA(Phe) + 20 tRNA(Pro) + 21 tRNA(Ser) + 19 tRNA(Thr) + 8 tRNA(Trp) + 14 tRNA(Val) + 38 tRNA(Asp) + 49 tRNA (Glu) + PAS_chr1-1_0022_peptide  (cytoplasm)

17822. r_PAS_chr1-1_0031_peptide_translation
   1634 H2O + 817 ATP + 817 GTP + 14 L-Tyrosyl-tRNA(Tyr) + 21 L-Alanyl-tRNA(Ala) + 25 L-Arginyl-tRNA(Arg) + 16 L-Asparaginyl-tRNA(Asn) + 8 L-Cysteinyl-tRNA(Cys) + 19 L-Glutaminyl-tRNA(Gln) + 22 Glycyl-tRNA(Gly) + 13 L-Histidyl-tRNA(His) + 16 L-Isoleucyl-tRNA(Ile) + 33 L-Leucyl-tRNA(Leu) + 38 L-Lysine-tRNA (Lys) + 7 L-Methionyl-tRNA (Met) + 12 L-Phenylalanyl-tRNA(Phe) + 12 L-Prolyl-tRNA(Pro) + 23 L-Seryl-tRNA(Ser) + 23 L-Threonyl-tRNA(Thr) + 3 L-Tryptophanyl-tRNA(Trp) + 25 L-Valyl-tRNA(Val) + 29 L-Aspartyl-tRNA(Asp) + 49 L-Glutamyl-tRNA(Glu) → 1634 H+ + 1634 Phosphate + 817 ADP + 817 GDP + 14 tRNA(Tyr) + 21 tRNA(Ala) + 25 tRNA(Arg) + 16 tRNA(Asn) + 8 tRNA(Cys) + 19 tRNA(Gln) + 22 tRNA(Gly) + 13 tRNA(His) + 16 tRNA(Ile) + 33 tRNA(Leu) + 38 tRNA(Lys) + 7 tRNA(Met) + 12 tRNA(Phe) + 12 tRNA(Pro) + 23 tRNA(Ser) + 23 tRNA(Thr) + 3 tRNA(Trp) + 25 tRNA(Val) + 29 tRNA(Asp) + 49 tRNA (Glu) + PAS_chr1-1_0031_peptide  (cytoplasm)

17823. r_PAS_chr1-1_0046_peptide_translation
   1146 H2O + 573 ATP + 573 GTP + 7 L-Tyrosyl-tRNA(Tyr) + 15 L-Alanyl-tRNA(Ala) + 26 L-Arginyl-tRNA(Arg) + 12 L-Asparaginyl-tRNA(Asn) + L-Cysteinyl-tRNA(Cys) + 13 L-Glutaminyl-tRNA(Gln) + 11 Glycyl-tRNA(Gly) + 10 L-Histidyl-tRNA(His) + 11 L-Isoleucyl-tRNA(Ile) + 30 L-Leucyl-tRNA(Leu) + 18 L-Lysine-tRNA (Lys) + 4 L-Methionyl-tRNA (Met) + 13 L-Phenylalanyl-tRNA(Phe) + 13 L-Prolyl-tRNA(Pro) + 19 L-Seryl-tRNA(Ser) + 17 L-Threonyl-tRNA(Thr) + L-Tryptophanyl-tRNA(Trp) + 25 L-Valyl-tRNA(Val) + 20 L-Aspartyl-tRNA(Asp) + 20 L-Glutamyl-tRNA(Glu) → 1146 H+ + 1146 Phosphate + 573 ADP + 573 GDP + 7 tRNA(Tyr) + 15 tRNA(Ala) + 26 tRNA(Arg) + 12 tRNA(Asn) + tRNA(Cys) + 13 tRNA(Gln) + 11 tRNA(Gly) + 10 tRNA(His) + 11 tRNA(Ile) + 30 tRNA(Leu) + 18 tRNA(Lys) + 4 tRNA(Met) + 13 tRNA(Phe) + 13 tRNA(Pro) + 19 tRNA(Ser) + 17 tRNA(Thr) + tRNA(Trp) + 25 tRNA(Val) + 20 tRNA(Asp) + 20 tRNA (Glu) + PAS_chr1-1_0046_peptide  (cytoplasm)

17824. r_PAS_chr1-1_0058_peptide_translation
   2006 H2O + 1003 ATP + 1003 GTP + 8 L-Tyrosyl-tRNA(Tyr) + 46 L-Alanyl-tRNA(Ala) + 26 L-Arginyl-tRNA(Arg) + 22 L-Asparaginyl-tRNA(Asn) + L-Cysteinyl-tRNA(Cys) + 16 L-Glutaminyl-tRNA(Gln) + 28 Glycyl-tRNA(Gly) + 4 L-Histidyl-tRNA(His) + 27 L-Isoleucyl-tRNA(Ile) + 48 L-Leucyl-tRNA(Leu) + 58 L-Lysine-tRNA (Lys) + 10 L-Methionyl-tRNA (Met) + 12 L-Phenylalanyl-tRNA(Phe) + 22 L-Prolyl-tRNA(Pro) + 40 L-Seryl-tRNA(Ser) + 21 L-Threonyl-tRNA(Thr) + 6 L-Tryptophanyl-tRNA(Trp) + 30 L-Valyl-tRNA(Val) + 35 L-Aspartyl-tRNA(Asp) + 41 L-Glutamyl-tRNA(Glu) → 2006 H+ + 2006 Phosphate + 1003 ADP + 1003 GDP + 8 tRNA(Tyr) + 46 tRNA(Ala) + 26 tRNA(Arg) + 22 tRNA(Asn) + tRNA(Cys) + 16 tRNA(Gln) + 28 tRNA(Gly) + 4 tRNA(His) + 27 tRNA(Ile) + 48 tRNA(Leu) + 58 tRNA(Lys) + 10 tRNA(Met) + 12 tRNA(Phe) + 22 tRNA(Pro) + 40 tRNA(Ser) + 21 tRNA(Thr) + 6 tRNA(Trp) + 30 tRNA(Val) + 35 tRNA(Asp) + 41 tRNA (Glu) + PAS_chr1-1_0058_peptide  (cytoplasm)

17825. r_PAS_chr1-1_0061_peptide_translation
   2190 H2O + 1095 ATP + 1095 GTP + 15 L-Tyrosyl-tRNA(Tyr) + 38 L-Alanyl-tRNA(Ala) + 27 L-Arginyl-tRNA(Arg) + 28 L-Asparaginyl-tRNA(Asn) + 4 L-Cysteinyl-tRNA(Cys) + 23 L-Glutaminyl-tRNA(Gln) + 35 Glycyl-tRNA(Gly) + 7 L-Histidyl-tRNA(His) + 37 L-Isoleucyl-tRNA(Ile) + 54 L-Leucyl-tRNA(Leu) + 51 L-Lysine-tRNA (Lys) + 11 L-Methionyl-tRNA (Met) + 24 L-Phenylalanyl-tRNA(Phe) + 21 L-Prolyl-tRNA(Pro) + 43 L-Seryl-tRNA(Ser) + 34 L-Threonyl-tRNA(Thr) + 2 L-Tryptophanyl-tRNA(Trp) + 29 L-Valyl-tRNA(Val) + 32 L-Aspartyl-tRNA(Asp) + 32 L-Glutamyl-tRNA(Glu) → 2190 H+ + 2190 Phosphate + 1095 ADP + 1095 GDP + 15 tRNA(Tyr) + 38 tRNA(Ala) + 27 tRNA(Arg) + 28 tRNA(Asn) + 4 tRNA(Cys) + 23 tRNA(Gln) + 35 tRNA(Gly) + 7 tRNA(His) + 37 tRNA(Ile) + 54 tRNA(Leu) + 51 tRNA(Lys) + 11 tRNA(Met) + 24 tRNA(Phe) + 21 tRNA(Pro) + 43 tRNA(Ser) + 34 tRNA(Thr) + 2 tRNA(Trp) + 29 tRNA(Val) + 32 tRNA(Asp) + 32 tRNA (Glu) + PAS_chr1-1_0061_peptide  (cytoplasm)

17826. r_PAS_chr1-1_0065_peptide_translation
   2846 H2O + 1423 ATP + 1423 GTP + 20 L-Tyrosyl-tRNA(Tyr) + 31 L-Alanyl-tRNA(Ala) + 17 L-Arginyl-tRNA(Arg) + 48 L-Asparaginyl-tRNA(Asn) + 4 L-Cysteinyl-tRNA(Cys) + 19 L-Glutaminyl-tRNA(Gln) + 30 Glycyl-tRNA(Gly) + 13 L-Histidyl-tRNA(His) + 50 L-Isoleucyl-tRNA(Ile) + 86 L-Leucyl-tRNA(Leu) + 60 L-Lysine-tRNA (Lys) + 6 L-Methionyl-tRNA (Met) + 30 L-Phenylalanyl-tRNA(Phe) + 28 L-Prolyl-tRNA(Pro) + 79 L-Seryl-tRNA(Ser) + 45 L-Threonyl-tRNA(Thr) + 3 L-Tryptophanyl-tRNA(Trp) + 56 L-Valyl-tRNA(Val) + 38 L-Aspartyl-tRNA(Asp) + 48 L-Glutamyl-tRNA(Glu) → 2846 H+ + 2846 Phosphate + 1423 ADP + 1423 GDP + 20 tRNA(Tyr) + 31 tRNA(Ala) + 17 tRNA(Arg) + 48 tRNA(Asn) + 4 tRNA(Cys) + 19 tRNA(Gln) + 30 tRNA(Gly) + 13 tRNA(His) + 50 tRNA(Ile) + 86 tRNA(Leu) + 60 tRNA(Lys) + 6 tRNA(Met) + 30 tRNA(Phe) + 28 tRNA(Pro) + 79 tRNA(Ser) + 45 tRNA(Thr) + 3 tRNA(Trp) + 56 tRNA(Val) + 38 tRNA(Asp) + 48 tRNA (Glu) + PAS_chr1-1_0065_peptide  (cytoplasm)

17827. r_PAS_chr1-1_0076_peptide_translation
   526 H2O + 263 ATP + 263 GTP + 3 L-Tyrosyl-tRNA(Tyr) + 7 L-Alanyl-tRNA(Ala) + 9 L-Arginyl-tRNA(Arg) + 7 L-Asparaginyl-tRNA(Asn) + L-Cysteinyl-tRNA(Cys) + 4 L-Glutaminyl-tRNA(Gln) + 11 Glycyl-tRNA(Gly) + 4 L-Histidyl-tRNA(His) + 13 L-Isoleucyl-tRNA(Ile) + 10 L-Leucyl-tRNA(Leu) + 10 L-Lysine-tRNA (Lys) + 4 L-Methionyl-tRNA (Met) + 6 L-Phenylalanyl-tRNA(Phe) + 3 L-Prolyl-tRNA(Pro) + 8 L-Seryl-tRNA(Ser) + 7 L-Threonyl-tRNA(Thr) + L-Tryptophanyl-tRNA(Trp) + 11 L-Valyl-tRNA(Val) + 6 L-Aspartyl-tRNA(Asp) + 6 L-Glutamyl-tRNA(Glu) → 526 H+ + 526 Phosphate + 263 ADP + 263 GDP + 3 tRNA(Tyr) + 7 tRNA(Ala) + 9 tRNA(Arg) + 7 tRNA(Asn) + tRNA(Cys) + 4 tRNA(Gln) + 11 tRNA(Gly) + 4 tRNA(His) + 13 tRNA(Ile) + 10 tRNA(Leu) + 10 tRNA(Lys) + 4 tRNA(Met) + 6 tRNA(Phe) + 3 tRNA(Pro) + 8 tRNA(Ser) + 7 tRNA(Thr) + tRNA(Trp) + 11 tRNA(Val) + 6 tRNA(Asp) + 6 tRNA (Glu) + PAS_chr1-1_0076_peptide  (cytoplasm)

17828. r_PAS_chr1-1_0088_peptide_translation
   802 H2O + 401 ATP + 401 GTP + 5 L-Tyrosyl-tRNA(Tyr) + 12 L-Alanyl-tRNA(Ala) + 8 L-Arginyl-tRNA(Arg) + 12 L-Asparaginyl-tRNA(Asn) + 12 L-Glutaminyl-tRNA(Gln) + 11 Glycyl-tRNA(Gly) + 8 L-Isoleucyl-tRNA(Ile) + 18 L-Leucyl-tRNA(Leu) + 26 L-Lysine-tRNA (Lys) + 5 L-Methionyl-tRNA (Met) + 2 L-Phenylalanyl-tRNA(Phe) + 12 L-Prolyl-tRNA(Pro) + 13 L-Seryl-tRNA(Ser) + 12 L-Threonyl-tRNA(Thr) + 4 L-Tryptophanyl-tRNA(Trp) + 11 L-Valyl-tRNA(Val) + 12 L-Aspartyl-tRNA(Asp) + 17 L-Glutamyl-tRNA(Glu) → 802 H+ + 802 Phosphate + 401 ADP + 401 GDP + 5 tRNA(Tyr) + 12 tRNA(Ala) + 8 tRNA(Arg) + 12 tRNA(Asn) + 12 tRNA(Gln) + 11 tRNA(Gly) + 8 tRNA(Ile) + 18 tRNA(Leu) + 26 tRNA(Lys) + 5 tRNA(Met) + 2 tRNA(Phe) + 12 tRNA(Pro) + 13 tRNA(Ser) + 12 tRNA(Thr) + 4 tRNA(Trp) + 11 tRNA(Val) + 12 tRNA(Asp) + 17 tRNA (Glu) + PAS_chr1-1_0088_peptide  (cytoplasm)

17829. r_PAS_chr1-1_0179_peptide_translation
   4766 H2O + 2383 ATP + 2383 GTP + 33 L-Tyrosyl-tRNA(Tyr) + 73 L-Alanyl-tRNA(Ala) + 65 L-Arginyl-tRNA(Arg) + 57 L-Asparaginyl-tRNA(Asn) + 3 L-Cysteinyl-tRNA(Cys) + 44 L-Glutaminyl-tRNA(Gln) + 66 Glycyl-tRNA(Gly) + 20 L-Histidyl-tRNA(His) + 51 L-Isoleucyl-tRNA(Ile) + 95 L-Leucyl-tRNA(Leu) + 125 L-Lysine-tRNA (Lys) + 26 L-Methionyl-tRNA (Met) + 49 L-Phenylalanyl-tRNA(Phe) + 54 L-Prolyl-tRNA(Pro) + 69 L-Seryl-tRNA(Ser) + 60 L-Threonyl-tRNA(Thr) + 11 L-Tryptophanyl-tRNA(Trp) + 71 L-Valyl-tRNA(Val) + 94 L-Aspartyl-tRNA(Asp) + 125 L-Glutamyl-tRNA(Glu) → 4766 H+ + 4766 Phosphate + 2383 ADP + 2383 GDP + 33 tRNA(Tyr) + 73 tRNA(Ala) + 65 tRNA(Arg) + 57 tRNA(Asn) + 3 tRNA(Cys) + 44 tRNA(Gln) + 66 tRNA(Gly) + 20 tRNA(His) + 51 tRNA(Ile) + 95 tRNA(Leu) + 125 tRNA(Lys) + 26 tRNA(Met) + 49 tRNA(Phe) + 54 tRNA(Pro) + 69 tRNA(Ser) + 60 tRNA(Thr) + 11 tRNA(Trp) + 71 tRNA(Val) + 94 tRNA(Asp) + 125 tRNA (Glu) + PAS_chr1-1_0179_peptide  (cytoplasm)

17830. r_PAS_chr1-1_0183_peptide_translation
   874 H2O + 437 ATP + 437 GTP + 5 L-Tyrosyl-tRNA(Tyr) + 9 L-Alanyl-tRNA(Ala) + 9 L-Arginyl-tRNA(Arg) + 14 L-Asparaginyl-tRNA(Asn) + 2 L-Cysteinyl-tRNA(Cys) + 9 L-Glutaminyl-tRNA(Gln) + 9 Glycyl-tRNA(Gly) + 2 L-Histidyl-tRNA(His) + 9 L-Isoleucyl-tRNA(Ile) + 27 L-Leucyl-tRNA(Leu) + 27 L-Lysine-tRNA (Lys) + 8 L-Methionyl-tRNA (Met) + 9 L-Phenylalanyl-tRNA(Phe) + 9 L-Prolyl-tRNA(Pro) + 18 L-Seryl-tRNA(Ser) + 8 L-Threonyl-tRNA(Thr) + L-Tryptophanyl-tRNA(Trp) + 22 L-Valyl-tRNA(Val) + 13 L-Aspartyl-tRNA(Asp) + 8 L-Glutamyl-tRNA(Glu) → 874 H+ + 874 Phosphate + 437 ADP + 437 GDP + 5 tRNA(Tyr) + 9 tRNA(Ala) + 9 tRNA(Arg) + 14 tRNA(Asn) + 2 tRNA(Cys) + 9 tRNA(Gln) + 9 tRNA(Gly) + 2 tRNA(His) + 9 tRNA(Ile) + 27 tRNA(Leu) + 27 tRNA(Lys) + 8 tRNA(Met) + 9 tRNA(Phe) + 9 tRNA(Pro) + 18 tRNA(Ser) + 8 tRNA(Thr) + tRNA(Trp) + 22 tRNA(Val) + 13 tRNA(Asp) + 8 tRNA (Glu) + PAS_chr1-1_0183_peptide  (cytoplasm)

17831. r_PAS_chr1-1_0186_peptide_translation
   2674 H2O + 1337 ATP + 1337 GTP + 17 L-Tyrosyl-tRNA(Tyr) + 44 L-Alanyl-tRNA(Ala) + 32 L-Arginyl-tRNA(Arg) + 37 L-Asparaginyl-tRNA(Asn) + 4 L-Cysteinyl-tRNA(Cys) + 25 L-Glutaminyl-tRNA(Gln) + 35 Glycyl-tRNA(Gly) + 16 L-Histidyl-tRNA(His) + 29 L-Isoleucyl-tRNA(Ile) + 68 L-Leucyl-tRNA(Leu) + 62 L-Lysine-tRNA (Lys) + 6 L-Methionyl-tRNA (Met) + 23 L-Phenylalanyl-tRNA(Phe) + 36 L-Prolyl-tRNA(Pro) + 46 L-Seryl-tRNA(Ser) + 36 L-Threonyl-tRNA(Thr) + 7 L-Tryptophanyl-tRNA(Trp) + 37 L-Valyl-tRNA(Val) + 44 L-Aspartyl-tRNA(Asp) + 64 L-Glutamyl-tRNA(Glu) → 2674 H+ + 2674 Phosphate + 1337 ADP + 1337 GDP + 17 tRNA(Tyr) + 44 tRNA(Ala) + 32 tRNA(Arg) + 37 tRNA(Asn) + 4 tRNA(Cys) + 25 tRNA(Gln) + 35 tRNA(Gly) + 16 tRNA(His) + 29 tRNA(Ile) + 68 tRNA(Leu) + 62 tRNA(Lys) + 6 tRNA(Met) + 23 tRNA(Phe) + 36 tRNA(Pro) + 46 tRNA(Ser) + 36 tRNA(Thr) + 7 tRNA(Trp) + 37 tRNA(Val) + 44 tRNA(Asp) + 64 tRNA (Glu) + PAS_chr1-1_0186_peptide  (cytoplasm)

17832. r_PAS_chr1-1_0187_peptide_translation
   19806 H2O + 9903 ATP + 9903 GTP + 120 L-Tyrosyl-tRNA(Tyr) + 296 L-Alanyl-tRNA(Ala) + 189 L-Arginyl-tRNA(Arg) + 286 L-Asparaginyl-tRNA(Asn) + 41 L-Cysteinyl-tRNA(Cys) + 226 L-Glutaminyl-tRNA(Gln) + 203 Glycyl-tRNA(Gly) + 89 L-Histidyl-tRNA(His) + 300 L-Isoleucyl-tRNA(Ile) + 558 L-Leucyl-tRNA(Leu) + 319 L-Lysine-tRNA (Lys) + 86 L-Methionyl-tRNA (Met) + 239 L-Phenylalanyl-tRNA(Phe) + 179 L-Prolyl-tRNA(Pro) + 432 L-Seryl-tRNA(Ser) + 250 L-Threonyl-tRNA(Thr) + 46 L-Tryptophanyl-tRNA(Trp) + 312 L-Valyl-tRNA(Val) + 356 L-Aspartyl-tRNA(Asp) + 424 L-Glutamyl-tRNA(Glu) → 19806 H+ + 19806 Phosphate + 9903 ADP + 9903 GDP + 120 tRNA(Tyr) + 296 tRNA(Ala) + 189 tRNA(Arg) + 286 tRNA(Asn) + 41 tRNA(Cys) + 226 tRNA(Gln) + 203 tRNA(Gly) + 89 tRNA(His) + 300 tRNA(Ile) + 558 tRNA(Leu) + 319 tRNA(Lys) + 86 tRNA(Met) + 239 tRNA(Phe) + 179 tRNA(Pro) + 432 tRNA(Ser) + 250 tRNA(Thr) + 46 tRNA(Trp) + 312 tRNA(Val) + 356 tRNA(Asp) + 424 tRNA (Glu) + PAS_chr1-1_0187_peptide  (cytoplasm)

17833. r_PAS_chr1-1_0189_peptide_translation
   666 H2O + 333 ATP + 333 GTP + L-Tyrosyl-tRNA(Tyr) + 16 L-Alanyl-tRNA(Ala) + 8 L-Arginyl-tRNA(Arg) + 6 L-Asparaginyl-tRNA(Asn) + L-Cysteinyl-tRNA(Cys) + 6 L-Glutaminyl-tRNA(Gln) + 12 Glycyl-tRNA(Gly) + 2 L-Histidyl-tRNA(His) + 17 L-Isoleucyl-tRNA(Ile) + 10 L-Leucyl-tRNA(Leu) + 18 L-Lysine-tRNA (Lys) + 3 L-Methionyl-tRNA (Met) + 4 L-Phenylalanyl-tRNA(Phe) + 12 L-Prolyl-tRNA(Pro) + 11 L-Seryl-tRNA(Ser) + 6 L-Threonyl-tRNA(Thr) + 13 L-Valyl-tRNA(Val) + 9 L-Aspartyl-tRNA(Asp) + 11 L-Glutamyl-tRNA(Glu) → 666 H+ + 666 Phosphate + 333 ADP + 333 GDP + tRNA(Tyr) + 16 tRNA(Ala) + 8 tRNA(Arg) + 6 tRNA(Asn) + tRNA(Cys) + 6 tRNA(Gln) + 12 tRNA(Gly) + 2 tRNA(His) + 17 tRNA(Ile) + 10 tRNA(Leu) + 18 tRNA(Lys) + 3 tRNA(Met) + 4 tRNA(Phe) + 12 tRNA(Pro) + 11 tRNA(Ser) + 6 tRNA(Thr) + 13 tRNA(Val) + 9 tRNA(Asp) + 11 tRNA (Glu) + PAS_chr1-1_0189_peptide  (cytoplasm)

17834. r_PAS_chr1-1_0199_peptide_translation
   2798 H2O + 1399 ATP + 1399 GTP + 17 L-Tyrosyl-tRNA(Tyr) + 27 L-Alanyl-tRNA(Ala) + 26 L-Arginyl-tRNA(Arg) + 50 L-Asparaginyl-tRNA(Asn) + 13 L-Cysteinyl-tRNA(Cys) + 29 L-Glutaminyl-tRNA(Gln) + 43 Glycyl-tRNA(Gly) + 12 L-Histidyl-tRNA(His) + 43 L-Isoleucyl-tRNA(Ile) + 78 L-Leucyl-tRNA(Leu) + 47 L-Lysine-tRNA (Lys) + 4 L-Methionyl-tRNA (Met) + 25 L-Phenylalanyl-tRNA(Phe) + 22 L-Prolyl-tRNA(Pro) + 58 L-Seryl-tRNA(Ser) + 37 L-Threonyl-tRNA(Thr) + 15 L-Tryptophanyl-tRNA(Trp) + 67 L-Valyl-tRNA(Val) + 50 L-Aspartyl-tRNA(Asp) + 36 L-Glutamyl-tRNA(Glu) → 2798 H+ + 2798 Phosphate + 1399 ADP + 1399 GDP + 17 tRNA(Tyr) + 27 tRNA(Ala) + 26 tRNA(Arg) + 50 tRNA(Asn) + 13 tRNA(Cys) + 29 tRNA(Gln) + 43 tRNA(Gly) + 12 tRNA(His) + 43 tRNA(Ile) + 78 tRNA(Leu) + 47 tRNA(Lys) + 4 tRNA(Met) + 25 tRNA(Phe) + 22 tRNA(Pro) + 58 tRNA(Ser) + 37 tRNA(Thr) + 15 tRNA(Trp) + 67 tRNA(Val) + 50 tRNA(Asp) + 36 tRNA (Glu) + PAS_chr1-1_0199_peptide  (cytoplasm)

17835. r_PAS_chr1-1_0216_peptide_translation
   978 H2O + 489 ATP + 489 GTP + 6 L-Tyrosyl-tRNA(Tyr) + 34 L-Alanyl-tRNA(Ala) + 11 L-Arginyl-tRNA(Arg) + 11 L-Asparaginyl-tRNA(Asn) + L-Cysteinyl-tRNA(Cys) + 11 L-Glutaminyl-tRNA(Gln) + 8 Glycyl-tRNA(Gly) + 3 L-Histidyl-tRNA(His) + 11 L-Isoleucyl-tRNA(Ile) + 25 L-Leucyl-tRNA(Leu) + 27 L-Lysine-tRNA (Lys) + 3 L-Methionyl-tRNA (Met) + 6 L-Phenylalanyl-tRNA(Phe) + 13 L-Prolyl-tRNA(Pro) + 10 L-Seryl-tRNA(Ser) + 14 L-Threonyl-tRNA(Thr) + 2 L-Tryptophanyl-tRNA(Trp) + 21 L-Valyl-tRNA(Val) + 8 L-Aspartyl-tRNA(Asp) + 19 L-Glutamyl-tRNA(Glu) → 978 H+ + 978 Phosphate + 489 ADP + 489 GDP + 6 tRNA(Tyr) + 34 tRNA(Ala) + 11 tRNA(Arg) + 11 tRNA(Asn) + tRNA(Cys) + 11 tRNA(Gln) + 8 tRNA(Gly) + 3 tRNA(His) + 11 tRNA(Ile) + 25 tRNA(Leu) + 27 tRNA(Lys) + 3 tRNA(Met) + 6 tRNA(Phe) + 13 tRNA(Pro) + 10 tRNA(Ser) + 14 tRNA(Thr) + 2 tRNA(Trp) + 21 tRNA(Val) + 8 tRNA(Asp) + 19 tRNA (Glu) + PAS_chr1-1_0216_peptide  (cytoplasm)

17836. r_PAS_chr1-1_0219_peptide_translation
   1022 H2O + 511 ATP + 511 GTP + 5 L-Tyrosyl-tRNA(Tyr) + 23 L-Alanyl-tRNA(Ala) + 24 L-Arginyl-tRNA(Arg) + 12 L-Asparaginyl-tRNA(Asn) + 8 L-Glutaminyl-tRNA(Gln) + 36 Glycyl-tRNA(Gly) + 8 L-Histidyl-tRNA(His) + 21 L-Isoleucyl-tRNA(Ile) + 16 L-Leucyl-tRNA(Leu) + 21 L-Lysine-tRNA (Lys) + 3 L-Methionyl-tRNA (Met) + 5 L-Phenylalanyl-tRNA(Phe) + 11 L-Prolyl-tRNA(Pro) + 13 L-Seryl-tRNA(Ser) + 14 L-Threonyl-tRNA(Thr) + L-Tryptophanyl-tRNA(Trp) + 17 L-Valyl-tRNA(Val) + 8 L-Aspartyl-tRNA(Asp) + 9 L-Glutamyl-tRNA(Glu) → 1022 H+ + 1022 Phosphate + 511 ADP + 511 GDP + 5 tRNA(Tyr) + 23 tRNA(Ala) + 24 tRNA(Arg) + 12 tRNA(Asn) + 8 tRNA(Gln) + 36 tRNA(Gly) + 8 tRNA(His) + 21 tRNA(Ile) + 16 tRNA(Leu) + 21 tRNA(Lys) + 3 tRNA(Met) + 5 tRNA(Phe) + 11 tRNA(Pro) + 13 tRNA(Ser) + 14 tRNA(Thr) + tRNA(Trp) + 17 tRNA(Val) + 8 tRNA(Asp) + 9 tRNA (Glu) + PAS_chr1-1_0219_peptide  (cytoplasm)

17837. r_PAS_chr1-1_0236_peptide_translation
   770 H2O + 385 ATP + 385 GTP + 7 L-Tyrosyl-tRNA(Tyr) + 8 L-Alanyl-tRNA(Ala) + 12 L-Arginyl-tRNA(Arg) + 11 L-Asparaginyl-tRNA(Asn) + 2 L-Cysteinyl-tRNA(Cys) + 6 L-Glutaminyl-tRNA(Gln) + 12 Glycyl-tRNA(Gly) + 6 L-Histidyl-tRNA(His) + 16 L-Isoleucyl-tRNA(Ile) + 12 L-Leucyl-tRNA(Leu) + 18 L-Lysine-tRNA (Lys) + 4 L-Methionyl-tRNA (Met) + 6 L-Phenylalanyl-tRNA(Phe) + 3 L-Prolyl-tRNA(Pro) + 12 L-Seryl-tRNA(Ser) + 9 L-Threonyl-tRNA(Thr) + 24 L-Valyl-tRNA(Val) + 9 L-Aspartyl-tRNA(Asp) + 15 L-Glutamyl-tRNA(Glu) → 770 H+ + 770 Phosphate + 385 ADP + 385 GDP + 7 tRNA(Tyr) + 8 tRNA(Ala) + 12 tRNA(Arg) + 11 tRNA(Asn) + 2 tRNA(Cys) + 6 tRNA(Gln) + 12 tRNA(Gly) + 6 tRNA(His) + 16 tRNA(Ile) + 12 tRNA(Leu) + 18 tRNA(Lys) + 4 tRNA(Met) + 6 tRNA(Phe) + 3 tRNA(Pro) + 12 tRNA(Ser) + 9 tRNA(Thr) + 24 tRNA(Val) + 9 tRNA(Asp) + 15 tRNA (Glu) + PAS_chr1-1_0236_peptide  (cytoplasm)

17838. r_PAS_chr1-1_0283_peptide_translation
   334 H2O + 167 ATP + 167 GTP + 6 L-Alanyl-tRNA(Ala) + 4 L-Arginyl-tRNA(Arg) + 2 L-Asparaginyl-tRNA(Asn) + 6 L-Cysteinyl-tRNA(Cys) + 4 L-Glutaminyl-tRNA(Gln) + 4 Glycyl-tRNA(Gly) + 2 L-Histidyl-tRNA(His) + L-Isoleucyl-tRNA(Ile) + 7 L-Leucyl-tRNA(Leu) + 6 L-Lysine-tRNA (Lys) + 3 L-Methionyl-tRNA (Met) + 5 L-Phenylalanyl-tRNA(Phe) + 5 L-Prolyl-tRNA(Pro) + 5 L-Seryl-tRNA(Ser) + 9 L-Threonyl-tRNA(Thr) + 8 L-Valyl-tRNA(Val) + 3 L-Aspartyl-tRNA(Asp) + 3 L-Glutamyl-tRNA(Glu) → 334 H+ + 334 Phosphate + 167 ADP + 167 GDP + 6 tRNA(Ala) + 4 tRNA(Arg) + 2 tRNA(Asn) + 6 tRNA(Cys) + 4 tRNA(Gln) + 4 tRNA(Gly) + 2 tRNA(His) + tRNA(Ile) + 7 tRNA(Leu) + 6 tRNA(Lys) + 3 tRNA(Met) + 5 tRNA(Phe) + 5 tRNA(Pro) + 5 tRNA(Ser) + 9 tRNA(Thr) + 8 tRNA(Val) + 3 tRNA(Asp) + 3 tRNA (Glu) + PAS_chr1-1_0283_peptide  (cytoplasm)

17839. r_PAS_chr1-1_0291_peptide_translation
   1638 H2O + 819 ATP + 819 GTP + 10 L-Tyrosyl-tRNA(Tyr) + 19 L-Alanyl-tRNA(Ala) + 22 L-Arginyl-tRNA(Arg) + 27 L-Asparaginyl-tRNA(Asn) + 4 L-Cysteinyl-tRNA(Cys) + 17 L-Glutaminyl-tRNA(Gln) + 15 Glycyl-tRNA(Gly) + 9 L-Histidyl-tRNA(His) + 25 L-Isoleucyl-tRNA(Ile) + 35 L-Leucyl-tRNA(Leu) + 52 L-Lysine-tRNA (Lys) + 15 L-Methionyl-tRNA (Met) + 5 L-Phenylalanyl-tRNA(Phe) + 19 L-Prolyl-tRNA(Pro) + 27 L-Seryl-tRNA(Ser) + 15 L-Threonyl-tRNA(Thr) + 31 L-Valyl-tRNA(Val) + 23 L-Aspartyl-tRNA(Asp) + 39 L-Glutamyl-tRNA(Glu) → 1638 H+ + 1638 Phosphate + 819 ADP + 819 GDP + 10 tRNA(Tyr) + 19 tRNA(Ala) + 22 tRNA(Arg) + 27 tRNA(Asn) + 4 tRNA(Cys) + 17 tRNA(Gln) + 15 tRNA(Gly) + 9 tRNA(His) + 25 tRNA(Ile) + 35 tRNA(Leu) + 52 tRNA(Lys) + 15 tRNA(Met) + 5 tRNA(Phe) + 19 tRNA(Pro) + 27 tRNA(Ser) + 15 tRNA(Thr) + 31 tRNA(Val) + 23 tRNA(Asp) + 39 tRNA (Glu) + PAS_chr1-1_0291_peptide  (cytoplasm)

17840. r_PAS_chr1-1_0292_peptide_translation
   1918 H2O + 959 ATP + 959 GTP + 13 L-Tyrosyl-tRNA(Tyr) + 34 L-Alanyl-tRNA(Ala) + 28 L-Arginyl-tRNA(Arg) + 14 L-Asparaginyl-tRNA(Asn) + 5 L-Cysteinyl-tRNA(Cys) + 19 L-Glutaminyl-tRNA(Gln) + 23 Glycyl-tRNA(Gly) + 8 L-Histidyl-tRNA(His) + 34 L-Isoleucyl-tRNA(Ile) + 49 L-Leucyl-tRNA(Leu) + 44 L-Lysine-tRNA (Lys) + 13 L-Methionyl-tRNA (Met) + 15 L-Phenylalanyl-tRNA(Phe) + 26 L-Prolyl-tRNA(Pro) + 33 L-Seryl-tRNA(Ser) + 29 L-Threonyl-tRNA(Thr) + 31 L-Valyl-tRNA(Val) + 28 L-Aspartyl-tRNA(Asp) + 33 L-Glutamyl-tRNA(Glu) → 1918 H+ + 1918 Phosphate + 959 ADP + 959 GDP + 13 tRNA(Tyr) + 34 tRNA(Ala) + 28 tRNA(Arg) + 14 tRNA(Asn) + 5 tRNA(Cys) + 19 tRNA(Gln) + 23 tRNA(Gly) + 8 tRNA(His) + 34 tRNA(Ile) + 49 tRNA(Leu) + 44 tRNA(Lys) + 13 tRNA(Met) + 15 tRNA(Phe) + 26 tRNA(Pro) + 33 tRNA(Ser) + 29 tRNA(Thr) + 31 tRNA(Val) + 28 tRNA(Asp) + 33 tRNA (Glu) + PAS_chr1-1_0292_peptide  (cytoplasm)

17841. r_PAS_chr1-1_0302_peptide_translation
   486 H2O + 243 ATP + 243 GTP + 2 L-Tyrosyl-tRNA(Tyr) + 16 L-Alanyl-tRNA(Ala) + 15 L-Arginyl-tRNA(Arg) + 3 L-Asparaginyl-tRNA(Asn) + 7 L-Glutaminyl-tRNA(Gln) + 2 Glycyl-tRNA(Gly) + 2 L-Histidyl-tRNA(His) + 5 L-Isoleucyl-tRNA(Ile) + 13 L-Leucyl-tRNA(Leu) + 17 L-Lysine-tRNA (Lys) + 2 L-Methionyl-tRNA (Met) + L-Phenylalanyl-tRNA(Phe) + 3 L-Prolyl-tRNA(Pro) + 4 L-Seryl-tRNA(Ser) + 5 L-Threonyl-tRNA(Thr) + 9 L-Valyl-tRNA(Val) + 2 L-Aspartyl-tRNA(Asp) + 13 L-Glutamyl-tRNA(Glu) → 486 H+ + 486 Phosphate + 243 ADP + 243 GDP + 2 tRNA(Tyr) + 16 tRNA(Ala) + 15 tRNA(Arg) + 3 tRNA(Asn) + 7 tRNA(Gln) + 2 tRNA(Gly) + 2 tRNA(His) + 5 tRNA(Ile) + 13 tRNA(Leu) + 17 tRNA(Lys) + 2 tRNA(Met) + tRNA(Phe) + 3 tRNA(Pro) + 4 tRNA(Ser) + 5 tRNA(Thr) + 9 tRNA(Val) + 2 tRNA(Asp) + 13 tRNA (Glu) + PAS_chr1-1_0302_peptide  (cytoplasm)

17842. r_PAS_chr1-1_0331_peptide_translation
   1262 H2O + 631 ATP + 631 GTP + 7 L-Tyrosyl-tRNA(Tyr) + 15 L-Alanyl-tRNA(Ala) + 23 L-Arginyl-tRNA(Arg) + 15 L-Asparaginyl-tRNA(Asn) + 4 L-Cysteinyl-tRNA(Cys) + 14 L-Glutaminyl-tRNA(Gln) + 15 Glycyl-tRNA(Gly) + 6 L-Histidyl-tRNA(His) + 14 L-Isoleucyl-tRNA(Ile) + 27 L-Leucyl-tRNA(Leu) + 42 L-Lysine-tRNA (Lys) + 7 L-Methionyl-tRNA (Met) + 11 L-Phenylalanyl-tRNA(Phe) + 18 L-Prolyl-tRNA(Pro) + 11 L-Seryl-tRNA(Ser) + 12 L-Threonyl-tRNA(Thr) + 4 L-Tryptophanyl-tRNA(Trp) + 23 L-Valyl-tRNA(Val) + 21 L-Aspartyl-tRNA(Asp) + 26 L-Glutamyl-tRNA(Glu) → 1262 H+ + 1262 Phosphate + 631 ADP + 631 GDP + 7 tRNA(Tyr) + 15 tRNA(Ala) + 23 tRNA(Arg) + 15 tRNA(Asn) + 4 tRNA(Cys) + 14 tRNA(Gln) + 15 tRNA(Gly) + 6 tRNA(His) + 14 tRNA(Ile) + 27 tRNA(Leu) + 42 tRNA(Lys) + 7 tRNA(Met) + 11 tRNA(Phe) + 18 tRNA(Pro) + 11 tRNA(Ser) + 12 tRNA(Thr) + 4 tRNA(Trp) + 23 tRNA(Val) + 21 tRNA(Asp) + 26 tRNA (Glu) + PAS_chr1-1_0331_peptide  (cytoplasm)

17843. r_PAS_chr1-1_0335_peptide_translation
   1002 H2O + 501 ATP + 501 GTP + 4 L-Tyrosyl-tRNA(Tyr) + 16 L-Alanyl-tRNA(Ala) + 14 L-Arginyl-tRNA(Arg) + 6 L-Asparaginyl-tRNA(Asn) + 6 L-Cysteinyl-tRNA(Cys) + 9 L-Glutaminyl-tRNA(Gln) + 8 Glycyl-tRNA(Gly) + 7 L-Histidyl-tRNA(His) + 16 L-Isoleucyl-tRNA(Ile) + 26 L-Leucyl-tRNA(Leu) + 21 L-Lysine-tRNA (Lys) + 6 L-Methionyl-tRNA (Met) + 7 L-Phenylalanyl-tRNA(Phe) + 10 L-Prolyl-tRNA(Pro) + 24 L-Seryl-tRNA(Ser) + 16 L-Threonyl-tRNA(Thr) + L-Tryptophanyl-tRNA(Trp) + 21 L-Valyl-tRNA(Val) + 17 L-Aspartyl-tRNA(Asp) + 15 L-Glutamyl-tRNA(Glu) → 1002 H+ + 1002 Phosphate + 501 ADP + 501 GDP + 4 tRNA(Tyr) + 16 tRNA(Ala) + 14 tRNA(Arg) + 6 tRNA(Asn) + 6 tRNA(Cys) + 9 tRNA(Gln) + 8 tRNA(Gly) + 7 tRNA(His) + 16 tRNA(Ile) + 26 tRNA(Leu) + 21 tRNA(Lys) + 6 tRNA(Met) + 7 tRNA(Phe) + 10 tRNA(Pro) + 24 tRNA(Ser) + 16 tRNA(Thr) + tRNA(Trp) + 21 tRNA(Val) + 17 tRNA(Asp) + 15 tRNA (Glu) + PAS_chr1-1_0335_peptide  (cytoplasm)

17844. r_PAS_chr1-1_0337_peptide_translation
   342 H2O + 171 ATP + 171 GTP + 3 L-Tyrosyl-tRNA(Tyr) + 4 L-Alanyl-tRNA(Ala) + 11 L-Arginyl-tRNA(Arg) + 6 L-Asparaginyl-tRNA(Asn) + 4 L-Cysteinyl-tRNA(Cys) + 2 L-Glutaminyl-tRNA(Gln) + 8 Glycyl-tRNA(Gly) + 3 L-Histidyl-tRNA(His) + L-Isoleucyl-tRNA(Ile) + 3 L-Leucyl-tRNA(Leu) + 11 L-Lysine-tRNA (Lys) + 5 L-Methionyl-tRNA (Met) + 3 L-Phenylalanyl-tRNA(Phe) + 2 L-Prolyl-tRNA(Pro) + 9 L-Seryl-tRNA(Ser) + 8 L-Threonyl-tRNA(Thr) + L-Tryptophanyl-tRNA(Trp) + L-Glutamyl-tRNA(Glu) → 342 H+ + 342 Phosphate + 171 ADP + 171 GDP + 3 tRNA(Tyr) + 4 tRNA(Ala) + 11 tRNA(Arg) + 6 tRNA(Asn) + 4 tRNA(Cys) + 2 tRNA(Gln) + 8 tRNA(Gly) + 3 tRNA(His) + tRNA(Ile) + 3 tRNA(Leu) + 11 tRNA(Lys) + 5 tRNA(Met) + 3 tRNA(Phe) + 2 tRNA(Pro) + 9 tRNA(Ser) + 8 tRNA(Thr) + tRNA(Trp) + tRNA (Glu) + PAS_chr1-1_0337_peptide  (cytoplasm)

17845. r_PAS_chr1-1_0345_peptide_translation
   1194 H2O + 597 ATP + 597 GTP + 18 L-Tyrosyl-tRNA(Tyr) + 28 L-Alanyl-tRNA(Ala) + 21 L-Arginyl-tRNA(Arg) + 4 L-Asparaginyl-tRNA(Asn) + L-Cysteinyl-tRNA(Cys) + 12 L-Glutaminyl-tRNA(Gln) + 20 Glycyl-tRNA(Gly) + 8 L-Histidyl-tRNA(His) + 15 L-Isoleucyl-tRNA(Ile) + 23 L-Leucyl-tRNA(Leu) + 27 L-Lysine-tRNA (Lys) + 3 L-Methionyl-tRNA (Met) + 14 L-Phenylalanyl-tRNA(Phe) + 11 L-Prolyl-tRNA(Pro) + 12 L-Seryl-tRNA(Ser) + 18 L-Threonyl-tRNA(Thr) + 2 L-Tryptophanyl-tRNA(Trp) + 15 L-Valyl-tRNA(Val) + 17 L-Aspartyl-tRNA(Asp) + 29 L-Glutamyl-tRNA(Glu) → 1194 H+ + 1194 Phosphate + 597 ADP + 597 GDP + 18 tRNA(Tyr) + 28 tRNA(Ala) + 21 tRNA(Arg) + 4 tRNA(Asn) + tRNA(Cys) + 12 tRNA(Gln) + 20 tRNA(Gly) + 8 tRNA(His) + 15 tRNA(Ile) + 23 tRNA(Leu) + 27 tRNA(Lys) + 3 tRNA(Met) + 14 tRNA(Phe) + 11 tRNA(Pro) + 12 tRNA(Ser) + 18 tRNA(Thr) + 2 tRNA(Trp) + 15 tRNA(Val) + 17 tRNA(Asp) + 29 tRNA (Glu) + PAS_chr1-1_0345_peptide  (cytoplasm)

17846. r_PAS_chr1-1_0349_peptide_translation
   1230 H2O + 615 ATP + 615 GTP + 8 L-Tyrosyl-tRNA(Tyr) + 16 L-Alanyl-tRNA(Ala) + 13 L-Arginyl-tRNA(Arg) + 9 L-Asparaginyl-tRNA(Asn) + 5 L-Cysteinyl-tRNA(Cys) + 14 L-Glutaminyl-tRNA(Gln) + 12 Glycyl-tRNA(Gly) + 10 L-Histidyl-tRNA(His) + 22 L-Isoleucyl-tRNA(Ile) + 32 L-Leucyl-tRNA(Leu) + 36 L-Lysine-tRNA (Lys) + 7 L-Methionyl-tRNA (Met) + 17 L-Phenylalanyl-tRNA(Phe) + 12 L-Prolyl-tRNA(Pro) + 26 L-Seryl-tRNA(Ser) + 15 L-Threonyl-tRNA(Thr) + L-Tryptophanyl-tRNA(Trp) + 16 L-Valyl-tRNA(Val) + 17 L-Aspartyl-tRNA(Asp) + 19 L-Glutamyl-tRNA(Glu) → 1230 H+ + 1230 Phosphate + 615 ADP + 615 GDP + 8 tRNA(Tyr) + 16 tRNA(Ala) + 13 tRNA(Arg) + 9 tRNA(Asn) + 5 tRNA(Cys) + 14 tRNA(Gln) + 12 tRNA(Gly) + 10 tRNA(His) + 22 tRNA(Ile) + 32 tRNA(Leu) + 36 tRNA(Lys) + 7 tRNA(Met) + 17 tRNA(Phe) + 12 tRNA(Pro) + 26 tRNA(Ser) + 15 tRNA(Thr) + tRNA(Trp) + 16 tRNA(Val) + 17 tRNA(Asp) + 19 tRNA (Glu) + PAS_chr1-1_0349_peptide  (cytoplasm)

17847. r_PAS_chr1-1_0363_peptide_translation
   6674 H2O + 3337 ATP + 3337 GTP + 52 L-Tyrosyl-tRNA(Tyr) + 81 L-Alanyl-tRNA(Ala) + 75 L-Arginyl-tRNA(Arg) + 94 L-Asparaginyl-tRNA(Asn) + 20 L-Cysteinyl-tRNA(Cys) + 70 L-Glutaminyl-tRNA(Gln) + 81 Glycyl-tRNA(Gly) + 28 L-Histidyl-tRNA(His) + 103 L-Isoleucyl-tRNA(Ile) + 204 L-Leucyl-tRNA(Leu) + 87 L-Lysine-tRNA (Lys) + 29 L-Methionyl-tRNA (Met) + 74 L-Phenylalanyl-tRNA(Phe) + 59 L-Prolyl-tRNA(Pro) + 190 L-Seryl-tRNA(Ser) + 92 L-Threonyl-tRNA(Thr) + 10 L-Tryptophanyl-tRNA(Trp) + 87 L-Valyl-tRNA(Val) + 121 L-Aspartyl-tRNA(Asp) + 111 L-Glutamyl-tRNA(Glu) → 6674 H+ + 6674 Phosphate + 3337 ADP + 3337 GDP + 52 tRNA(Tyr) + 81 tRNA(Ala) + 75 tRNA(Arg) + 94 tRNA(Asn) + 20 tRNA(Cys) + 70 tRNA(Gln) + 81 tRNA(Gly) + 28 tRNA(His) + 103 tRNA(Ile) + 204 tRNA(Leu) + 87 tRNA(Lys) + 29 tRNA(Met) + 74 tRNA(Phe) + 59 tRNA(Pro) + 190 tRNA(Ser) + 92 tRNA(Thr) + 10 tRNA(Trp) + 87 tRNA(Val) + 121 tRNA(Asp) + 111 tRNA (Glu) + PAS_chr1-1_0363_peptide  (cytoplasm)

17848. r_PAS_chr1-1_0364_peptide_translation
   950 H2O + 475 ATP + 475 GTP + 10 L-Tyrosyl-tRNA(Tyr) + 9 L-Alanyl-tRNA(Ala) + 12 L-Arginyl-tRNA(Arg) + 9 L-Asparaginyl-tRNA(Asn) + 3 L-Cysteinyl-tRNA(Cys) + 9 L-Glutaminyl-tRNA(Gln) + 13 Glycyl-tRNA(Gly) + 2 L-Histidyl-tRNA(His) + 16 L-Isoleucyl-tRNA(Ile) + 19 L-Leucyl-tRNA(Leu) + 26 L-Lysine-tRNA (Lys) + 4 L-Methionyl-tRNA (Met) + 9 L-Phenylalanyl-tRNA(Phe) + 9 L-Prolyl-tRNA(Pro) + 15 L-Seryl-tRNA(Ser) + 14 L-Threonyl-tRNA(Thr) + 2 L-Tryptophanyl-tRNA(Trp) + 21 L-Valyl-tRNA(Val) + 16 L-Aspartyl-tRNA(Asp) + 19 L-Glutamyl-tRNA(Glu) → 950 H+ + 950 Phosphate + 475 ADP + 475 GDP + 10 tRNA(Tyr) + 9 tRNA(Ala) + 12 tRNA(Arg) + 9 tRNA(Asn) + 3 tRNA(Cys) + 9 tRNA(Gln) + 13 tRNA(Gly) + 2 tRNA(His) + 16 tRNA(Ile) + 19 tRNA(Leu) + 26 tRNA(Lys) + 4 tRNA(Met) + 9 tRNA(Phe) + 9 tRNA(Pro) + 15 tRNA(Ser) + 14 tRNA(Thr) + 2 tRNA(Trp) + 21 tRNA(Val) + 16 tRNA(Asp) + 19 tRNA (Glu) + PAS_chr1-1_0364_peptide  (cytoplasm)

17849. r_PAS_chr1-1_0377_peptide_translation
   2098 H2O + 1049 ATP + 1049 GTP + 14 L-Tyrosyl-tRNA(Tyr) + 20 L-Alanyl-tRNA(Ala) + 23 L-Arginyl-tRNA(Arg) + 28 L-Asparaginyl-tRNA(Asn) + 10 L-Cysteinyl-tRNA(Cys) + 20 L-Glutaminyl-tRNA(Gln) + 17 Glycyl-tRNA(Gly) + 17 L-Histidyl-tRNA(His) + 33 L-Isoleucyl-tRNA(Ile) + 44 L-Leucyl-tRNA(Leu) + 50 L-Lysine-tRNA (Lys) + 14 L-Methionyl-tRNA (Met) + 19 L-Phenylalanyl-tRNA(Phe) + 29 L-Prolyl-tRNA(Pro) + 51 L-Seryl-tRNA(Ser) + 34 L-Threonyl-tRNA(Thr) + 2 L-Tryptophanyl-tRNA(Trp) + 29 L-Valyl-tRNA(Val) + 38 L-Aspartyl-tRNA(Asp) + 32 L-Glutamyl-tRNA(Glu) → 2098 H+ + 2098 Phosphate + 1049 ADP + 1049 GDP + 14 tRNA(Tyr) + 20 tRNA(Ala) + 23 tRNA(Arg) + 28 tRNA(Asn) + 10 tRNA(Cys) + 20 tRNA(Gln) + 17 tRNA(Gly) + 17 tRNA(His) + 33 tRNA(Ile) + 44 tRNA(Leu) + 50 tRNA(Lys) + 14 tRNA(Met) + 19 tRNA(Phe) + 29 tRNA(Pro) + 51 tRNA(Ser) + 34 tRNA(Thr) + 2 tRNA(Trp) + 29 tRNA(Val) + 38 tRNA(Asp) + 32 tRNA (Glu) + PAS_chr1-1_0377_peptide  (cytoplasm)

17850. r_PAS_chr1-1_0382_peptide_translation
   770 H2O + 385 ATP + 385 GTP + 7 L-Tyrosyl-tRNA(Tyr) + 8 L-Alanyl-tRNA(Ala) + 12 L-Arginyl-tRNA(Arg) + 12 L-Asparaginyl-tRNA(Asn) + 2 L-Cysteinyl-tRNA(Cys) + 6 L-Glutaminyl-tRNA(Gln) + 12 Glycyl-tRNA(Gly) + 5 L-Histidyl-tRNA(His) + 17 L-Isoleucyl-tRNA(Ile) + 12 L-Leucyl-tRNA(Leu) + 18 L-Lysine-tRNA (Lys) + 4 L-Methionyl-tRNA (Met) + 6 L-Phenylalanyl-tRNA(Phe) + 3 L-Prolyl-tRNA(Pro) + 12 L-Seryl-tRNA(Ser) + 9 L-Threonyl-tRNA(Thr) + 23 L-Valyl-tRNA(Val) + 9 L-Aspartyl-tRNA(Asp) + 15 L-Glutamyl-tRNA(Glu) → 770 H+ + 770 Phosphate + 385 ADP + 385 GDP + 7 tRNA(Tyr) + 8 tRNA(Ala) + 12 tRNA(Arg) + 12 tRNA(Asn) + 2 tRNA(Cys) + 6 tRNA(Gln) + 12 tRNA(Gly) + 5 tRNA(His) + 17 tRNA(Ile) + 12 tRNA(Leu) + 18 tRNA(Lys) + 4 tRNA(Met) + 6 tRNA(Phe) + 3 tRNA(Pro) + 12 tRNA(Ser) + 9 tRNA(Thr) + 23 tRNA(Val) + 9 tRNA(Asp) + 15 tRNA (Glu) + PAS_chr1-1_0382_peptide  (cytoplasm)

17851. r_PAS_chr1-1_0414_peptide_translation
   854 H2O + 427 ATP + 427 GTP + 2 L-Tyrosyl-tRNA(Tyr) + 15 L-Alanyl-tRNA(Ala) + 20 L-Arginyl-tRNA(Arg) + 11 L-Asparaginyl-tRNA(Asn) + 10 L-Glutaminyl-tRNA(Gln) + 4 Glycyl-tRNA(Gly) + 4 L-Histidyl-tRNA(His) + 10 L-Isoleucyl-tRNA(Ile) + 16 L-Leucyl-tRNA(Leu) + 42 L-Lysine-tRNA (Lys) + 2 L-Methionyl-tRNA (Met) + 4 L-Phenylalanyl-tRNA(Phe) + 8 L-Prolyl-tRNA(Pro) + 13 L-Seryl-tRNA(Ser) + 8 L-Threonyl-tRNA(Thr) + 14 L-Valyl-tRNA(Val) + 10 L-Aspartyl-tRNA(Asp) + 20 L-Glutamyl-tRNA(Glu) → 854 H+ + 854 Phosphate + 427 ADP + 427 GDP + 2 tRNA(Tyr) + 15 tRNA(Ala) + 20 tRNA(Arg) + 11 tRNA(Asn) + 10 tRNA(Gln) + 4 tRNA(Gly) + 4 tRNA(His) + 10 tRNA(Ile) + 16 tRNA(Leu) + 42 tRNA(Lys) + 2 tRNA(Met) + 4 tRNA(Phe) + 8 tRNA(Pro) + 13 tRNA(Ser) + 8 tRNA(Thr) + 14 tRNA(Val) + 10 tRNA(Asp) + 20 tRNA (Glu) + PAS_chr1-1_0414_peptide  (cytoplasm)

17852. r_PAS_chr1-1_0439_peptide_translation
   806 H2O + 403 ATP + 403 GTP + 6 L-Tyrosyl-tRNA(Tyr) + 17 L-Alanyl-tRNA(Ala) + 22 L-Arginyl-tRNA(Arg) + 5 L-Asparaginyl-tRNA(Asn) + 2 L-Cysteinyl-tRNA(Cys) + 8 L-Glutaminyl-tRNA(Gln) + 18 Glycyl-tRNA(Gly) + 5 L-Histidyl-tRNA(His) + 8 L-Isoleucyl-tRNA(Ile) + 15 L-Leucyl-tRNA(Leu) + 18 L-Lysine-tRNA (Lys) + 2 L-Methionyl-tRNA (Met) + 7 L-Phenylalanyl-tRNA(Phe) + 5 L-Prolyl-tRNA(Pro) + 20 L-Seryl-tRNA(Ser) + 12 L-Threonyl-tRNA(Thr) + 2 L-Tryptophanyl-tRNA(Trp) + 8 L-Valyl-tRNA(Val) + 5 L-Aspartyl-tRNA(Asp) + 16 L-Glutamyl-tRNA(Glu) → 806 H+ + 806 Phosphate + 403 ADP + 403 GDP + 6 tRNA(Tyr) + 17 tRNA(Ala) + 22 tRNA(Arg) + 5 tRNA(Asn) + 2 tRNA(Cys) + 8 tRNA(Gln) + 18 tRNA(Gly) + 5 tRNA(His) + 8 tRNA(Ile) + 15 tRNA(Leu) + 18 tRNA(Lys) + 2 tRNA(Met) + 7 tRNA(Phe) + 5 tRNA(Pro) + 20 tRNA(Ser) + 12 tRNA(Thr) + 2 tRNA(Trp) + 8 tRNA(Val) + 5 tRNA(Asp) + 16 tRNA (Glu) + PAS_chr1-1_0439_peptide  (cytoplasm)

17853. r_PAS_chr1-1_0443_peptide_translation
   10230 H2O + 5115 ATP + 5115 GTP + 93 L-Tyrosyl-tRNA(Tyr) + 142 L-Alanyl-tRNA(Ala) + 121 L-Arginyl-tRNA(Arg) + 119 L-Asparaginyl-tRNA(Asn) + 41 L-Cysteinyl-tRNA(Cys) + 118 L-Glutaminyl-tRNA(Gln) + 65 Glycyl-tRNA(Gly) + 66 L-Histidyl-tRNA(His) + 171 L-Isoleucyl-tRNA(Ile) + 356 L-Leucyl-tRNA(Leu) + 165 L-Lysine-tRNA (Lys) + 52 L-Methionyl-tRNA (Met) + 125 L-Phenylalanyl-tRNA(Phe) + 71 L-Prolyl-tRNA(Pro) + 222 L-Seryl-tRNA(Ser) + 123 L-Threonyl-tRNA(Thr) + 20 L-Tryptophanyl-tRNA(Trp) + 163 L-Valyl-tRNA(Val) + 134 L-Aspartyl-tRNA(Asp) + 190 L-Glutamyl-tRNA(Glu) → 10230 H+ + 10230 Phosphate + 5115 ADP + 5115 GDP + 93 tRNA(Tyr) + 142 tRNA(Ala) + 121 tRNA(Arg) + 119 tRNA(Asn) + 41 tRNA(Cys) + 118 tRNA(Gln) + 65 tRNA(Gly) + 66 tRNA(His) + 171 tRNA(Ile) + 356 tRNA(Leu) + 165 tRNA(Lys) + 52 tRNA(Met) + 125 tRNA(Phe) + 71 tRNA(Pro) + 222 tRNA(Ser) + 123 tRNA(Thr) + 20 tRNA(Trp) + 163 tRNA(Val) + 134 tRNA(Asp) + 190 tRNA (Glu) + PAS_chr1-1_0443_peptide  (cytoplasm)

17854. r_PAS_chr1-1_0446_peptide_translation
   1578 H2O + 789 ATP + 789 GTP + 11 L-Tyrosyl-tRNA(Tyr) + 19 L-Alanyl-tRNA(Ala) + 13 L-Arginyl-tRNA(Arg) + 15 L-Asparaginyl-tRNA(Asn) + 6 L-Cysteinyl-tRNA(Cys) + 10 L-Glutaminyl-tRNA(Gln) + 19 Glycyl-tRNA(Gly) + 12 L-Histidyl-tRNA(His) + 26 L-Isoleucyl-tRNA(Ile) + 36 L-Leucyl-tRNA(Leu) + 34 L-Lysine-tRNA (Lys) + 6 L-Methionyl-tRNA (Met) + 16 L-Phenylalanyl-tRNA(Phe) + 8 L-Prolyl-tRNA(Pro) + 45 L-Seryl-tRNA(Ser) + 27 L-Threonyl-tRNA(Thr) + 6 L-Tryptophanyl-tRNA(Trp) + 33 L-Valyl-tRNA(Val) + 26 L-Aspartyl-tRNA(Asp) + 26 L-Glutamyl-tRNA(Glu) → 1578 H+ + 1578 Phosphate + 789 ADP + 789 GDP + 11 tRNA(Tyr) + 19 tRNA(Ala) + 13 tRNA(Arg) + 15 tRNA(Asn) + 6 tRNA(Cys) + 10 tRNA(Gln) + 19 tRNA(Gly) + 12 tRNA(His) + 26 tRNA(Ile) + 36 tRNA(Leu) + 34 tRNA(Lys) + 6 tRNA(Met) + 16 tRNA(Phe) + 8 tRNA(Pro) + 45 tRNA(Ser) + 27 tRNA(Thr) + 6 tRNA(Trp) + 33 tRNA(Val) + 26 tRNA(Asp) + 26 tRNA (Glu) + PAS_chr1-1_0446_peptide  (cytoplasm)

17855. r_PAS_chr1-3_0034_peptide_translation
   1362 H2O + 681 ATP + 681 GTP + 6 L-Tyrosyl-tRNA(Tyr) + 36 L-Alanyl-tRNA(Ala) + 26 L-Arginyl-tRNA(Arg) + 17 L-Asparaginyl-tRNA(Asn) + 2 L-Cysteinyl-tRNA(Cys) + 11 L-Glutaminyl-tRNA(Gln) + 26 Glycyl-tRNA(Gly) + 8 L-Histidyl-tRNA(His) + 22 L-Isoleucyl-tRNA(Ile) + 27 L-Leucyl-tRNA(Leu) + 28 L-Lysine-tRNA (Lys) + 5 L-Methionyl-tRNA (Met) + 8 L-Phenylalanyl-tRNA(Phe) + 16 L-Prolyl-tRNA(Pro) + 26 L-Seryl-tRNA(Ser) + 20 L-Threonyl-tRNA(Thr) + 4 L-Tryptophanyl-tRNA(Trp) + 29 L-Valyl-tRNA(Val) + 8 L-Aspartyl-tRNA(Asp) + 15 L-Glutamyl-tRNA(Glu) → 1362 H+ + 1362 Phosphate + 681 ADP + 681 GDP + 6 tRNA(Tyr) + 36 tRNA(Ala) + 26 tRNA(Arg) + 17 tRNA(Asn) + 2 tRNA(Cys) + 11 tRNA(Gln) + 26 tRNA(Gly) + 8 tRNA(His) + 22 tRNA(Ile) + 27 tRNA(Leu) + 28 tRNA(Lys) + 5 tRNA(Met) + 8 tRNA(Phe) + 16 tRNA(Pro) + 26 tRNA(Ser) + 20 tRNA(Thr) + 4 tRNA(Trp) + 29 tRNA(Val) + 8 tRNA(Asp) + 15 tRNA (Glu) + PAS_chr1-3_0034_peptide  (cytoplasm)

17856. r_PAS_chr1-3_0056_peptide_translation
   514 H2O + 257 ATP + 257 GTP + 2 L-Tyrosyl-tRNA(Tyr) + 5 L-Alanyl-tRNA(Ala) + 17 L-Arginyl-tRNA(Arg) + 5 L-Asparaginyl-tRNA(Asn) + 6 L-Glutaminyl-tRNA(Gln) + 5 Glycyl-tRNA(Gly) + L-Histidyl-tRNA(His) + 6 L-Isoleucyl-tRNA(Ile) + 9 L-Leucyl-tRNA(Leu) + 25 L-Lysine-tRNA (Lys) + 5 L-Methionyl-tRNA (Met) + 2 L-Prolyl-tRNA(Pro) + 9 L-Seryl-tRNA(Ser) + 4 L-Threonyl-tRNA(Thr) + 2 L-Tryptophanyl-tRNA(Trp) + 4 L-Valyl-tRNA(Val) + 5 L-Aspartyl-tRNA(Asp) + 16 L-Glutamyl-tRNA(Glu) → 514 H+ + 514 Phosphate + 257 ADP + 257 GDP + 2 tRNA(Tyr) + 5 tRNA(Ala) + 17 tRNA(Arg) + 5 tRNA(Asn) + 6 tRNA(Gln) + 5 tRNA(Gly) + tRNA(His) + 6 tRNA(Ile) + 9 tRNA(Leu) + 25 tRNA(Lys) + 5 tRNA(Met) + 2 tRNA(Pro) + 9 tRNA(Ser) + 4 tRNA(Thr) + 2 tRNA(Trp) + 4 tRNA(Val) + 5 tRNA(Asp) + 16 tRNA (Glu) + PAS_chr1-3_0056_peptide  (cytoplasm)